Arginine and proline metabolism in Streptococcus agalactiae ILRI112
Subsystem of AGORA2 Streptococcus agalactiae ILRI112, a genome-scale metabolic model of Streptococcus agalactiae ILRI112, version 2.01. It holds 12 reactions and 10 genes.

- 5-Deoxyadenosine + Water => 5-deoxyribose + Adenine in the cytosol. 5-deoxyadenosine nuclosidase, no gene assigned.
- S-Adenosyl-L-methionine + proton => S-Adenosylmethioninamine + Carbon dioxide in the cytosol. Adenosylmethionine Decarboxylase (EC 4.1.1.50), no gene assigned.
- L-arginine + Water => L-citrulline + Ammonium in the cytosol. Arginine deiminase (EC 3.5.3.6), encoded by SAIL_21580.
- ATP + Carbon dioxide + Ammonium <=> ADP + Carbamoyl phosphate + 2 proton in the cytosol. Carbamate kinase (EC 2.7.2.2), encoded by SAIL_21620 or SAIL_21190.
- 2-Oxoglutarate + erythro-4-hydroxy-L-glutamate(1-) => 4-hydroxy-2-oxoglutarate(2-) + L-glutamate in the cytosol. L-Erythro-4-Hydroxyglutamate:2-Oxoglutarate Aminotransferase (EC 2.6.1.1), encoded by SAIL_6460.
- 4-hydroxy-2-oxoglutarate(2-) <=> glyoxylate + Pyruvate in the cytosol. 2-dehydro-3-deoxy-phosphogluconate aldolase (EC 4.1.2.14), encoded by (SAIL_8450 or SAIL_19230) and (SAIL_19230 or SAIL_8450).
- ATP + L-glutamate => ADP + L-Glutamate 5-phosphate in the cytosol. glutamate 5-kinase (EC 2.7.2.11), encoded by 1318615.3.280.peg.
- L-Glutamate 5-phosphate + proton + Nicotinamide adenine dinucleotide phosphate - reduced <=> L-Glutamate 5-semialdehyde + Nicotinamide adenine dinucleotide phosphate + hydrogenphosphate in the cytosol. Glutamate-5-semialdehyde dehydrogenase, reversible (EC 1.2.1.41), encoded by 1318615.3.281.peg.
- 5-Methylthioadenosine + Water => 5-Methylthio-D-ribose + Adenine in the cytosol. methylthioadenosine nucleosidase (EC 3.2.2.16), encoded by SAIL_15930 and SAIL_15930.
- 2-Oxoglutarate + Ornithine => L-Glutamate 5-semialdehyde + L-glutamate in the cytosol. ornithine transaminase (EC 2.6.1.13), no gene assigned.
- Nicotinamide adenine dinucleotide phosphate + L-proline <=> 1-Pyrroline-5-carboxylate + 2 proton + Nicotinamide adenine dinucleotide phosphate - reduced in the cytosol. L-ProlineNADP+ 5-oxidoreductase (EC 1.5.1.2), encoded by SAIL_2410.
- Nicotinamide adenine dinucleotide + L-proline => 1-Pyrroline-5-carboxylate + 2 proton + Nicotinamide adenine dinucleotide - reduced in the cytosol. L-ProlineNAD+ 5-Oxidoreductase (EC 1.5.1.2, 1.5.99.8), encoded by SAIL_2410.